A KEGG organism pathway
Organism: Acinetobacter baumannii AB030 (Prokaryotes > Bacteria > other Gammaproteobacteria > Acinetobacter)
Projected from a reference pathway through KEGG orthologs, so not all of it need apply to this organism.

Reactions:
L-Tyrosine => L-Tyrosyl-tRNA(Tyr). ATP + L-Tyrosine + tRNA(Tyr) <=> AMP + Diphosphate + L-Tyrosyl-tRNA(Tyr) (R02918, EC 6.1.1.1). Catalysed by tyrosyl-tRNA synthetase: IX87_14380, IX87_20505.
L-Alanine => L-Alanyl-tRNA. ATP + L-Alanine + tRNA(Ala) <=> AMP + Diphosphate + L-Alanyl-tRNA (R03038, EC 6.1.1.7). Catalysed by alanyl-tRNA synthetase: IX87_04765.
L-Arginine => L-Arginyl-tRNA(Arg). ATP + L-Arginine + tRNA(Arg) <=> AMP + Diphosphate + L-Arginyl-tRNA(Arg) (R03646, EC 6.1.1.19). Catalysed by arginyl-tRNA synthetase: argS (IX87_15285).
L-Asparaginyl-tRNA(Asn) => L-Aspartyl-tRNA(Asn). L-Asparaginyl-tRNA(Asn) + L-Glutamate + Orthophosphate + ADP <=> L-Aspartyl-tRNA(Asn) + L-Glutamine + ATP + H2O (R04212, EC 6.3.5.6). Catalysed by aspartyl-tRNA(Asn)/glutamyl-tRNA(Gln) amidotransferase subunit A: IX87_10765; aspartyl-tRNA(Asn)/glutamyl-tRNA(Gln) amidotransferase subunit B: gatB (IX87_10770); aspartyl-tRNA(Asn)/glutamyl-tRNA(Gln) amidotransferase subunit C: IX87_10760.
L-Cysteine => L-Cysteinyl-tRNA(Cys). ATP + L-Cysteine + tRNA(Cys) <=> AMP + Diphosphate + L-Cysteinyl-tRNA(Cys) (R03650, EC 6.1.1.16). Catalysed by cysteinyl-tRNA synthetase: IX87_04375.
L-Glutamine => Glutaminyl-tRNA. ATP + L-Glutamine + tRNA(Gln) <=> AMP + Diphosphate + Glutaminyl-tRNA (R03652, EC 6.1.1.18). Catalysed by glutaminyl-tRNA synthetase: IX87_06515.
Glutaminyl-tRNA => L-Glutamyl-tRNA(Gln). Glutaminyl-tRNA + L-Glutamate + Orthophosphate + ADP <=> L-Glutamyl-tRNA(Gln) + L-Glutamine + ATP + H2O (R03905, EC 6.3.5.7). Catalysed by aspartyl-tRNA(Asn)/glutamyl-tRNA(Gln) amidotransferase subunit A: IX87_10765; aspartyl-tRNA(Asn)/glutamyl-tRNA(Gln) amidotransferase subunit B: gatB; aspartyl-tRNA(Asn)/glutamyl-tRNA(Gln) amidotransferase subunit C: IX87_10760.
Glycine => Glycyl-tRNA(Gly). ATP + Glycine + tRNA(Gly) <=> AMP + Diphosphate + Glycyl-tRNA(Gly) (R03654, EC 6.1.1.14). Catalysed by glycyl-tRNA synthetase alpha chain: IX87_12345; glycyl-tRNA synthetase beta chain: IX87_12350.
L-Histidine => L-Histidyl-tRNA(His). ATP + L-Histidine + tRNA(His) <=> AMP + Diphosphate + L-Histidyl-tRNA(His) (R03655, EC 6.1.1.21). Catalysed by histidyl-tRNA synthetase: IX87_17115.
L-Isoleucine => L-Isoleucyl-tRNA(Ile). ATP + L-Isoleucine + tRNA(Ile) <=> AMP + Diphosphate + L-Isoleucyl-tRNA(Ile) (R03656, EC 6.1.1.5). Catalysed by isoleucyl-tRNA synthetase: ileS (IX87_14685).
L-Leucine => L-Leucyl-tRNA. ATP + L-Leucine + tRNA(Leu) <=> AMP + Diphosphate + L-Leucyl-tRNA (R03657, EC 6.1.1.4). Catalysed by leucyl-tRNA synthetase: IX87_17200.
L-Lysine => L-Lysyl-tRNA. ATP + L-Lysine + tRNA(Lys) <=> AMP + Diphosphate + L-Lysyl-tRNA (R03658, EC 6.1.1.6). Catalysed by lysyl-tRNA synthetase, class II: IX87_00530.
L-Methionine => L-Methionyl-tRNA. ATP + L-Methionine + tRNA(Met) <=> AMP + Diphosphate + L-Methionyl-tRNA (R03659, EC 6.1.1.10). Catalysed by methionyl-tRNA synthetase: metG (IX87_18215).
L-Methionyl-tRNA + 10-Formyltetrahydrofolate <=> Tetrahydrofolate + N-Formylmethionyl-tRNA (R03940, EC 2.1.2.9). Catalysed by methionyl-tRNA formyltransferase: IX87_14320.
L-Phenylalanine => L-Phenylalanyl-tRNA(Phe). ATP + L-Phenylalanine + tRNA(Phe) <=> AMP + Diphosphate + L-Phenylalanyl-tRNA(Phe) (R03660, EC 6.1.1.20). Catalysed by phenylalanyl-tRNA synthetase alpha chain: IX87_17505; phenylalanyl-tRNA synthetase beta chain: pheT (IX87_17510).
L-Proline => L-Prolyl-tRNA(Pro). ATP + L-Proline + tRNA(Pro) <=> AMP + Diphosphate + L-Prolyl-tRNA(Pro) (R03661, EC 6.1.1.15). Catalysed by prolyl-tRNA synthetase: IX87_10975.
L-Serine => L-Seryl-tRNA(Ser). ATP + L-Serine + tRNA(Ser) <=> AMP + Diphosphate + L-Seryl-tRNA(Ser) (R03662, EC 6.1.1.11). Catalysed by seryl-tRNA synthetase: IX87_10205.
L-Threonine => L-Threonyl-tRNA(Thr). ATP + L-Threonine + tRNA(Thr) <=> AMP + Diphosphate + L-Threonyl-tRNA(Thr) (R03663, EC 6.1.1.3). Catalysed by threonyl-tRNA synthetase: IX87_17450.
L-Tryptophan => L-Tryptophanyl-tRNA(Trp). ATP + L-Tryptophan + tRNA(Trp) <=> AMP + Diphosphate + L-Tryptophanyl-tRNA(Trp) (R03664, EC 6.1.1.2). Catalysed by tryptophanyl-tRNA synthetase: IX87_10075.
L-Valine => L-Valyl-tRNA(Val). ATP + L-Valine + tRNA(Val) <=> AMP + Diphosphate + L-Valyl-tRNA(Val) (R03665, EC 6.1.1.9). Catalysed by valyl-tRNA synthetase: IX87_10295.
L-Aspartate => L-Aspartyl-tRNA(Asp). tRNA(Asp) + L-Aspartate + ATP <=> L-Aspartyl-tRNA(Asp) + Diphosphate + AMP (R05577, EC 6.1.1.12). Catalysed by aspartyl-tRNA synthetase: IX87_11355.
L-Glutamate => L-Glutamyl-tRNA(Glu). tRNA(Glu) + L-Glutamate + ATP <=> L-Glutamyl-tRNA(Glu) + Diphosphate + AMP (R05578, EC 6.1.1.17). Catalysed by glutamyl-tRNA synthetase: IX87_12870.
L-Serine => L-Seryl-tRNA(Sec). ATP + L-Serine + tRNA(Sec) <=> AMP + Diphosphate + L-Seryl-tRNA(Sec) (R08218, EC 6.1.1.11). Catalysed by seryl-tRNA synthetase: IX87_10205.

Other genes on the map:
IX87_09925: tRNA Cys [K14222]
IX87_15195: tRNA-Gly [K14225]
IX87_17815: tRNA His [K14226]
IX87_13030: tRNA-Phe [K14231]
IX87_13035: tRNA-Phe [K14231]
IX87_13320: tRNA-Thr [K14234]
IX87_15950: tRNA-Trp [K14235]
IX87_15925: tRNA Tyr [K14236]

The pathway described above: Aminoacyl-tRNA biosynthesis - Acinetobacter baumannii AB030
KEGG pathway abau00970
Class: Genetic Information Processing > Translation
